One subsystem of Escherichia coli str. K-12 substr. MG1655 (cnapy-org/metabolic-pathway-maps), a genome-scale metabolic model of Escherichia coli str. K-12 substr. MG1655: 3 reactions and 5 genes.

1. N-acetyl-D-mannosamine kinase, EC 2.7.1.60
   N-Acetyl-D-mannosamine + ATP → N-Acetyl-D-mannosamine 6-phosphate + ADP + H+  (cytosol)
   Genes: nanK [b3222]

2. N-acetylmannosamine 6-phosphate epimerase, EC 5.1.3.9
   N-Acetyl-D-mannosamine 6-phosphate → N-Acetyl-D-glucosamine 6-phosphate  (cytosol)
   Genes: nanE [b3223]

3. Carbamate kinase, EC 2.7.2.2
   ATP + CO2 + Ammonium → ADP + Carbamoyl phosphate + 2 H+  (cytosol)
   Genes: yahI [b0323] or ybcF [b0521] or yqeA [b2874]

Genes: nanE, nanK, yahI, ybcF, yqeA

Subsystem: Putative